Exchange and demand reactions in Gardnerella vaginalis 409-05
Subsystem of 553190.4 (emmamglass/PATHGENN), a genome-scale metabolic model of Gardnerella vaginalis 409-05. It holds 54 reactions.

Boundary reactions, extracellular, both ways: L-Tryptophan; L-Methionine; Oxaloacetate; Oxalate; K+; D-Fructose; Deoxyadenosine; BIOT; Cl-; L-Cysteine; L-Tyrosine; Fe2+; Riboflavin; Co2+; L-Leucine; Phosphate; Deoxycytidine; L-Histidine; Ca2+; Na+; Citrulline; PAN; Formate; Nicotinamide; L-Proline; Folate; Thiamin; L-Glutamate; Mn2+; L-Valine; Tetrathionate; Pyridoxol; L-Phenylalanine; L-Threonine; L-Malate; Mg; H+; H2O; D-mannose-6-phosphate; Citrate; Sulfite; methymenaquinol 7; L-Alanine; L-Arginine; L-Asparagine; L-Aspartate; L-Glutamine; Glycine; L-Isoleucine; L-Lysine; L-Serine; D-Glucose; N2.
Boundary reactions, cytosol, leaves the system: Biomass.